AGORA2 Escherichia coli 2872800: Fatty acid oxidation
Organism: Escherichia coli 2872800
21 reactions and 21 genes.

- Acetyl-CoA + Butanoyl-CoA <-> 3-Oxohexanoyl-CoA + CoA in the cytosol. acetyl-CoA C-acyltransferase (butanoyl-CoA) (r) (EC 2.3.1.16), encoded by (WP_000531954.1 or WP_000438743.1 or EC2872800_RS10905 or EC2872800_RS02850) or (WP_000656029.1 or EC2872800_RS10905 or EC2872800_RS02850 or EC2872800_RS08120).
- Acetyl-CoA + Hexanoyl-CoA (n-C6:0CoA) <-> 3-Oxooctanoyl-CoA + CoA in the cytosol. acetyl-CoA C-acyltransferase (hexanoyl-CoA) (r) (EC 2.3.1.16), encoded by WP_000531954.1 or WP_000438743.1 or EC2872800_RS10905 or EC2872800_RS02850.
- Acetyl-CoA + Octanoyl-CoA (n-C8:0CoA) <-> 3-Oxodecanoyl-CoA + CoA in the cytosol. acetyl-CoA C-acyltransferase (octanoyl-CoA) (r) (EC 2.3.1.16), encoded by EC2872800_RS10905 or EC2872800_RS02850 or WP_000531954.1 or WP_000438743.1.
- Acetyl-CoA + Decanoyl-CoA (n-C10:0CoA) <-> 3-Oxododecanoyl-CoA + CoA in the cytosol. acetyl-CoA C-acyltransferase (decanoyl-CoA) (r) (EC 2.3.1.16), encoded by EC2872800_RS02850 or EC2872800_RS10905 or WP_000531954.1 or WP_000438743.1.
- Acetyl-CoA + Dodecanoyl-CoA (n-C12:0CoA) <-> 3-Oxotetradecanoyl-CoA + CoA in the cytosol. acetyl-CoA C-acyltransferase (dodecanoyl-CoA) (r) (EC 2.3.1.16), encoded by WP_000531954.1 or WP_000438743.1 or EC2872800_RS10905 or EC2872800_RS02850.
- Acetyl-CoA + Tetradecanoyl-CoA (n-C14:0CoA) <-> 3-oxopalmitoyl-CoA(4-) + CoA in the cytosol. acetyl-CoA C-acyltransferase (tetradecanoyl-CoA) (r) (EC 2.3.1.16), encoded by EC2872800_RS10905 or EC2872800_RS02850 or WP_000531954.1 or WP_000438743.1.
- H2O + O-Acylcarnitine <-> R total + L-Carnitine + H+ in the cytosol. O-Acylcarnitine acylhydrolase, encoded by WP_000815435.1 or EC2872800_RS18675.
- L-Carnitine + crotonobetainyl-CoA <-> L-Carnitinyl-CoA + crotonobetaine in the cytosol. crotonobetainyl-CoA: carnitine CoA transferase (EC 2.8.3.21), encoded by EC2872800_RS22395.
- gamma-butyrobetainyl-CoA + NAD+ <-> crotonobetainyl-CoA + H+ + NADH in the cytosol. Butyrobetainyl-CoA conversion to crotonobetainyl-CoA, no gene assigned.
- cis,cis-11,14-eicosadienoyl-CoA + H2O -> CoA + Cis,Cis-11,14-Eicosadienoic Acid + H+ in the cytosol. Acylcoa Hydrolase, Cis, Cis-11, 14-Eicosadienoyl Coenzyme A, encoded by EC2872800_RS20870 or EC2872800_RS11770.
- (13Z,16Z)-Docosadi-13,16-enoyl-CoA + H2O <-> CoA + 13,16-Docosadienoic acid + 2 H+ in the cytosol. (13Z,16Z)-Docosadi-13,16-enoyl-CoA hydrolase, encoded by EC2872800_RS20870 or EC2872800_RS11770.
- H2O + Octanoyl-ACP (n-C8:0ACP) -> acyl carrier protein + H+ + octanoate (n-C8:0) in the cytosol. fatty-acyl-ACP hydrolase (EC 3.1.2.21), encoded by EC2872800_RS20870 or EC2872800_RS11770.
- acyl carrier protein + Acetyl-CoA <-> Acetyl-ACP + CoA in the cytosol. Acetyl Coenzyme A Acp Transacylase (EC 2.3.1.38), encoded by EC2872800_RS16945 and EC2872800_RS16925.
- Decanoyl-ACP (n-C10:0ACP) + H2O <-> acyl carrier protein + caprate + H+ in the cytosol. fatty-acyl-ACP hydrolase, encoded by EC2872800_RS11770 or EC2872800_RS20870.
- acyl carrier protein + Malonyl-CoA <-> CoA + Malonyl-[acyl-carrier protein] in the cytosol. Malonyl Coenzyme A-Acp Transacylase (EC 2.3.1.85), encoded by EC2872800_RS16940 or WP_001387724.1.
- (S)-3-Hydroxyacyl-CoA + NAD+ <-> 3-Oxoacyl-CoA + H+ + NADH in the cytosol. (3S)-3-Hydroxyacyl-CoA:NAD+ oxidoreductase, encoded by EC2872800_RS10910 or EC2872800_RS02845.
- clupanodonyl CoA + H2O -> clupanodonic acid + CoA + H+ in the cytosol. Palmitoyl Coenzyme A Hydrolase (EC 3.1.2.2), encoded by EC2872800_RS11770 or EC2872800_RS20870.
- 11Z,14Z,17Z-Eicosatrienoyl Coenzyme A + H2O -> 11,14,17-Eicosatrienoic acid + CoA + H+ in the cytosol. Palmitoyl Coenzyme A Hydrolase (EC 3.1.2.2), encoded by EC2872800_RS11770 or EC2872800_RS20870.
- adrenyl coenzyme A + H2O -> adrenic acid + CoA + H+ in the cytosol. Palmitoyl Coenzyme A Hydrolase (EC 3.1.2.2), encoded by EC2872800_RS20870 or EC2872800_RS11770.
- O2 + Palmitoyl-CoA (n-C16:0CoA) + All-trans-Retinol -> Retinyl Palmitate + CoA + H2O in the cytosol. Palmitoyl-CoA:retinol O-acyltransferase, encoded by EC2872800_RS11125 or WP_001394544.1 or WP_001388156.1.
- H2O + leukotriene C4(2-) <-> L-glutamate + Leukotriene D4 in the cytosol. (5-Glutamyl)-Peptide:Amino-Acid 5-Glutamyltransferase Arachidonic Acid Metabolism (EC 3.4.19.14), encoded by WP_000513775.1.